# Cardiolipin Biosynthesis CL(8:0/13:0/i-15:0/a-17:0) (SMP0669209)

Organism: Rattus norvegicus
Category: Metabolite Pathway / Metabolic
Propagated by homology from SMP0227799

## Summary
Cardiolipin (CL) is an important component of the inner mitochondrial membrane where it constitutes about 20% of the total lipid composition. It is essential for the optimal function of numerous enzymes that are involved in mitochondrial energy metabolism (Wikipedia). Cardiolipin biosynthesis occurs mainly in the mitochondria, but there also exists an alternative synthesis route for CDP-diacylglycerol that takes place in the endoplasmic reticulum. This second route may supplement this pathway. All membrane-localized enzymes are coloured dark green in the image. First, dihydroxyacetone phosphate (or glycerone phosphate) from glycolysis is used by the cytosolic enzyme glycerol-3-phosphate dehydrogenase [NAD(+)] to synthesize sn-glycerol 3-phosphate. Second, the mitochondrial outer membrane enzyme glycerol-3-phosphate acyltransferase esterifies an acyl-group to the sn-1 position of sn-glycerol 3-phosphate to form 1-acyl-sn-glycerol 3-phosphate (lysophosphatidic acid or LPA). Third, the enzyme 1-acyl-sn-glycerol-3-phosphate acyltransferase converts LPA into phosphatidic acid (PA or 1,2-diacyl-sn-glycerol 3-phosphate) by esterifying an acyl-group to the sn-2 position of the glycerol backbone. PA is then transferred to the inner mitochondrial membrane to continue cardiolipin synthesis. Fourth, magnesium-dependent phosphatidate cytidylyltransferase catalyzes the conversion of PA into CDP-diacylglycerol. Fifth, CDP-diacylglycerol--glycerol-3-phosphate 3-phosphatidyltransferase synthesizes phosphatidylglycerophosphate (PGP). Sixth, phosphatidylglycerophosphatase and protein-tyrosine phosphatase dephosphorylates PGP to form phosphatidylglycerol (PG). Last, cardiolipin synthase catalyzes the synthesis of cardiolipin by transferring a phosphatidyl group from a second CDP-diacylglycerol to PG. It requires a divalent metal cation cofactor.

## References
PMID 15057822, PMID 22673903, PMID 15489334, PMID 15632090